SRR9220025.asm1 (Gibbons-Lab/2021_microbiome_course_data): Transport, Inner Membrane (part 2 of 2)
Organism: an organism or community that the file does not name
173 reactions and 122 genes.
The model file names no subsystems; reactions are grouped by the subsystem or pathway that their identifiers have in BiGG, VMH, KEGG or MetaCyc, so a group may be only a fragment of its pathway.

85. Phosphatidate transport via ABC system (n-C16:1, periplasm) (PA161abcpp)
   ATP [cytosol] + H2O [cytosol] + 1,2-dihexadec-9-enoyl-sn-glycerol 3-phosphate [cytosol] => ADP [cytosol] + H+ [cytosol] + 1,2-dihexadec-9-enoyl-sn-glycerol 3-phosphate [periplasm] + Phosphate [cytosol]
   Genes: k141_10_60 or k141_4_45
   MetaNetX MNXR102308

86. Phosphatidate transport via ABC system (n-C18:0, periplasm) (PA180abcpp)
   ATP [cytosol] + H2O [cytosol] + 1,2-dioctadecanoyl-sn-glycerol 3-phosphate [cytosol] => ADP [cytosol] + H+ [cytosol] + 1,2-dioctadecanoyl-sn-glycerol 3-phosphate [periplasm] + Phosphate [cytosol]
   Genes: k141_10_60 or k141_4_45
   MetaNetX MNXR102309

87. Phosphatidate transport via ABC system (n-C18:1, periplasm) (PA181abcpp)
   ATP [cytosol] + H2O [cytosol] + 1,2-dioctadec-11-enoyl-sn-glycerol 3-phosphate [cytosol] => ADP [cytosol] + H+ [cytosol] + 1,2-dioctadec-11-enoyl-sn-glycerol 3-phosphate [periplasm] + Phosphate [cytosol]
   Genes: k141_10_60 or k141_4_45
   MetaNetX MNXR102310

88. Phosphatidylethanolamine transport via ABC system (n-C12:0, periplasm) (PE120abcpp)
   ATP [cytosol] + H2O [cytosol] + Phosphatidylethanolamine (didodecanoyl, n-C12:0) [cytosol] => ADP [cytosol] + H+ [cytosol] + Phosphatidylethanolamine (didodecanoyl, n-C12:0) [periplasm] + Phosphate [cytosol]
   Genes: k141_10_60 or k141_4_45
   MetaNetX MNXR102441

89. Phosphatidylethanolamine transport via ABC system (n-C14:1, periplasm) (PE141abcpp)
   ATP [cytosol] + H2O [cytosol] + Phosphatidylethanolamine (ditetradec-7-enoyl, n-C14:1) [cytosol] => ADP [cytosol] + H+ [cytosol] + Phosphatidylethanolamine (ditetradec-7-enoyl, n-C14:1) [periplasm] + Phosphate [cytosol]
   Genes: k141_10_60 or k141_4_45
   MetaNetX MNXR102443

90. Phosphatidylglycerol transport via ABC system (n-C12:0, periplasm) (PG120abcpp)
   ATP [cytosol] + H2O [cytosol] + Phosphatidylglycerol (didodecanoyl, n-C12:0) [cytosol] => ADP [cytosol] + H+ [cytosol] + Phosphatidylglycerol (didodecanoyl, n-C12:0) [periplasm] + Phosphate [cytosol]
   Genes: k141_10_60 or k141_4_45
   MetaNetX MNXR102516

91. Phosphatidylglycerol transport via ABC system (n-C14:0, periplasm) (PG140abcpp)
   ATP [cytosol] + H2O [cytosol] + Phosphatidylglycerol (ditetradecanoyl, n-C14:0) [cytosol] => ADP [cytosol] + H+ [cytosol] + Phosphatidylglycerol (ditetradecanoyl, n-C14:0) [periplasm] + Phosphate [cytosol]
   Genes: k141_10_60 or k141_4_45
   MetaNetX MNXR102517

92. Phosphatidylglycerol transport via ABC system (n-C14:1, periplasm) (PG141abcpp)
   ATP [cytosol] + H2O [cytosol] + Phosphatidylglycerol (ditetradec-7-enoyl, n-C14:1) [cytosol] => ADP [cytosol] + H+ [cytosol] + Phosphatidylglycerol (ditetradec-7-enoyl, n-C14:1) [periplasm] + Phosphate [cytosol]
   Genes: k141_10_60 or k141_4_45
   MetaNetX MNXR102518

93. Phosphatidylglycerol transport via ABC system (n-C16:0, periplasm) (PG160abcpp)
   ATP [cytosol] + H2O [cytosol] + Phosphatidylglycerol (dihexadecanoyl, n-C16:0) [cytosol] => ADP [cytosol] + H+ [cytosol] + Phosphatidylglycerol (dihexadecanoyl, n-C16:0) [periplasm] + Phosphate [cytosol]
   Genes: k141_10_60 or k141_4_45
   MetaNetX MNXR102519

94. Phosphatidylglycerol transport via ABC system (n-C16:1, periplasm) (PG161abcpp)
   ATP [cytosol] + H2O [cytosol] + Phosphatidylglycerol (dihexadec-9-enoyl, n-C16:1) [cytosol] => ADP [cytosol] + H+ [cytosol] + Phosphatidylglycerol (dihexadec-9-enoyl, n-C16:1) [periplasm] + Phosphate [cytosol]
   Genes: k141_10_60 or k141_4_45
   MetaNetX MNXR102520

95. Phosphatidylglycerol transport via ABC system (n-C18:0, periplasm) (PG180abcpp)
   ATP [cytosol] + H2O [cytosol] + Phosphatidylglycerol (dioctadecanoyl, n-C18:0) [cytosol] => ADP [cytosol] + H+ [cytosol] + Phosphatidylglycerol (dioctadecanoyl, n-C18:0) [periplasm] + Phosphate [cytosol]
   Genes: k141_10_60 or k141_4_45
   MetaNetX MNXR102521

96. Phosphatidylglycerol transport via ABC system (n-C18:1, periplasm) (PG181abcpp)
   ATP [cytosol] + H2O [cytosol] + Phosphatidylglycerol (dioctadec-11-enoyl, n-C18:1) [cytosol] => ADP [cytosol] + H+ [cytosol] + Phosphatidylglycerol (dioctadec-11-enoyl, n-C18:1) [periplasm] + Phosphate [cytosol]
   Genes: k141_10_60 or k141_4_45
   MetaNetX MNXR102524

97. Phosphatidylglycerophosphate transport via ABC system (n-C12:0, periplasm) (PGP120abcpp)
   ATP [cytosol] + H2O [cytosol] + Phosphatidylglycerophosphate (didodecanoyl, n-C12:0) [cytosol] => ADP [cytosol] + H+ [cytosol] + Phosphatidylglycerophosphate (didodecanoyl, n-C12:0) [periplasm] + Phosphate [cytosol]
   Genes: k141_10_60 or k141_4_45
   MetaNetX MNXR102550

98. Phosphatidylglycerophosphate transport via ABC system (n-C14:0, periplasm) (PGP140abcpp)
   ATP [cytosol] + H2O [cytosol] + Phosphatidylglycerophosphate (ditetradecanoyl, n-C14:0) [cytosol] => ADP [cytosol] + H+ [cytosol] + Phosphatidylglycerophosphate (ditetradecanoyl, n-C14:0) [periplasm] + Phosphate [cytosol]
   Genes: k141_10_60 or k141_4_45
   MetaNetX MNXR102551

99. Phosphatidylglycerophosphate transport via ABC system (n-C14:1, periplasm) (PGP141abcpp)
   ATP [cytosol] + H2O [cytosol] + Phosphatidylglycerophosphate (ditetradec-7-enoyl, n-C14:1) [cytosol] => ADP [cytosol] + H+ [cytosol] + Phosphatidylglycerophosphate (ditetradec-7-enoyl, n-C14:1) [periplasm] + Phosphate [cytosol]
   Genes: k141_10_60 or k141_4_45
   MetaNetX MNXR102552

100. Phosphatidylglycerophosphate transport via ABC system (n-C16:0, periplasm) (PGP160abcpp)
   ATP [cytosol] + H2O [cytosol] + Phosphatidylglycerophosphate (dihexadecanoyl, n-C16:0) [cytosol] => ADP [cytosol] + H+ [cytosol] + Phosphatidylglycerophosphate (dihexadecanoyl, n-C16:0) [periplasm] + Phosphate [cytosol]
   Genes: k141_10_60 or k141_4_45
   MetaNetX MNXR102553

101. Phosphatidylglycerophosphate transport via ABC system (n-C16:1, periplasm) (PGP161abcpp)
   ATP [cytosol] + H2O [cytosol] + Phosphatidylglycerophosphate (dihexadec-9-enoyl, n-C16:1) [cytosol] => ADP [cytosol] + H+ [cytosol] + Phosphatidylglycerophosphate (dihexadec-9-enoyl, n-C16:1) [periplasm] + Phosphate [cytosol]
   Genes: k141_10_60 or k141_4_45
   MetaNetX MNXR102554

102. Phosphatidylglycerophosphate transport via ABC system (n-C18:0, periplasm) (PGP180abcpp)
   ATP [cytosol] + H2O [cytosol] + Phosphatidylglycerophosphate (dioctadecanoyl, n-C18:0) [cytosol] => ADP [cytosol] + H+ [cytosol] + Phosphatidylglycerophosphate (dioctadecanoyl, n-C18:0) [periplasm] + Phosphate [cytosol]
   Genes: k141_10_60 or k141_4_45
   MetaNetX MNXR102555

103. Phosphatidylglycerophosphate transport via ABC system (n-C18:1, periplasm) (PGP181abcpp)
   ATP [cytosol] + H2O [cytosol] + Phosphatidylglycerophosphate (dioctadec-11-enoyl, n-C18:1) [cytosol] => ADP [cytosol] + H+ [cytosol] + Phosphatidylglycerophosphate (dioctadec-11-enoyl, n-C18:1) [periplasm] + Phosphate [cytosol]
   Genes: k141_10_60 or k141_4_45
   MetaNetX MNXR102558

104. L-phenylalanine reversible transport via proton symport (periplasm) (PHEt2rpp)
   H+ [periplasm] + L-Phenylalanine [periplasm] => H+ [cytosol] + L-Phenylalanine [cytosol]
   Genes: k141_40_18 or k141_48_18 or k141_62_32
   Rhea 28923, 28924; MetaNetX MNXR102635

105. L-proline transport via ABC system (periplasm) (PROabcpp)
   ATP [cytosol] + H2O [cytosol] + L-Proline [periplasm] => ADP [cytosol] + H+ [cytosol] + Phosphate [cytosol] + L-Proline [cytosol]
   Genes: k141_10_24 or k141_52_157 or (k141_10_24 and k141_10_25) or (k141_26_2 and k141_7_27) or (k141_37_94 and k141_56_16) or (k141_52_156 and k141_52_157)
   Rhea 29815, 29816; MetaNetX MNXR103210

106. L-proline reversible transport via proton symport (periplasm) (PROt2rpp)
   H+ [periplasm] + L-Proline [periplasm] => H+ [cytosol] + L-Proline [cytosol]
   Genes: k141_10_145 or k141_48_18 or k141_62_32
   Rhea 28963, 28964; MetaNetX MNXR103211

107. Putrescine transport via ABC system (periplasm) (PTRCabcpp), EC 3.6.3.31
   ATP [cytosol] + H2O [cytosol] + Putrescine [periplasm] => ADP [cytosol] + H+ [cytosol] + Phosphate [cytosol] + Putrescine [cytosol]
   Genes: k141_40_68 or (k141_40_68 and k141_40_71) or (k141_40_71 and k141_53_50) or (k141_40_68 and k141_40_70 and k141_40_71)
   Rhea 29995, 29996; MetaNetX MNXR103338

108. Putrescine transport in via proton symport (PTRCt2pp)
   H+ [periplasm] + Putrescine [periplasm] => H+ [cytosol] + Putrescine [cytosol]
   Genes: k141_62_10
   Rhea 28891, 28892; MetaNetX MNXR103340

109. D-ribose transport via ABC system (periplasm) (RIBabcpp), EC 3.6.3.17
   ATP [cytosol] + H2O [cytosol] + D-Ribose [periplasm] => ADP [cytosol] + H+ [cytosol] + Phosphate [cytosol] + D-Ribose [cytosol]
   Genes: k141_35_94 or k141_53_100 or k141_53_99 or (k141_10_139 and k141_53_99) or (k141_10_65 and k141_53_100) or (k141_35_94 and k141_53_99) or (k141_39_76 and k141_53_100)
   Rhea 29903, 29904; MetaNetX MNXR104034

110. Salmochelin S4 transport via ABC system periplasm (SALCHS4abcpp)
   ATP [cytosol] + H2O [cytosol] + Salmochelin-S4 [cytosol] => ADP [cytosol] + H+ [cytosol] + Phosphate [cytosol] + Salmochelin-S4 [periplasm]
   Genes: k141_10_60 or k141_9_190
   MetaNetX MNXR104260

111. Sulfite transport via ABC system (periplasm) (SO3abcpp)
   ATP [cytosol] + H2O [cytosol] + Sulfite [periplasm] => ADP [cytosol] + H+ [cytosol] + Phosphate [cytosol] + Sulfite [cytosol]
   Genes: k141_10_165
   MetaNetX MNXR104458

112. Spermidine transport via ABC system (periplasm) (SPMDabcpp), EC 3.6.3.31
   ATP [cytosol] + H2O [cytosol] + Spermidine [periplasm] => ADP [cytosol] + H+ [cytosol] + Phosphate [cytosol] + Spermidine [cytosol]
   Genes: k141_40_68 or (k141_40_68 and k141_40_71) or (k141_40_68 and k141_40_70 and k141_40_71)
   Rhea 29999, 30000; MetaNetX MNXR104494

113. Succinate transport via diffusion in (periplasm) (SUCCt1pp)
   Succinate [periplasm] <=> Succinate [cytosol]
   Genes: k141_35_21

114. Succinate transport via proton symport (2 H) (periplasm) (SUCCt2_2pp)
   2 H+ [periplasm] + Succinate [periplasm] => 2 H+ [cytosol] + Succinate [cytosol]
   Genes: k141_17_69
   Rhea 29303, 29304; MetaNetX MNXR104620

115. Sucrose transport via PEP:Pyr  (periplasm) (SUCptspp)
   Phosphoenolpyruvate [cytosol] + Sucrose [periplasm] => Pyruvate [cytosol] + Sucrose 6-phosphate [cytosol]
   Genes: k141_52_85 or (k141_7_7 and k141_7_8) or (k141_40_30 and k141_7_7 and k141_7_8)
   MetaNetX MNXR104643

116. Thymidine transport in via proton symport (periplasm) (THMDt2pp)
   H+ [periplasm] + Thymidine [periplasm] => H+ [cytosol] + Thymidine [cytosol]
   Genes: k141_50_148
   Rhea 29955, 29956; MetaNetX MNXR104818

117. Thiamine transport via ABC system (periplasm) (THMabcpp)
   ATP [cytosol] + H2O [cytosol] + Thiamin [periplasm] => ADP [cytosol] + H+ [cytosol] + Phosphate [cytosol] + Thiamin [cytosol]
   Genes: k141_14_19 or k141_14_94
   MetaNetX MNXR138862

118. L-threonine transport via ABC system (periplasm) (THRabcpp)
   ATP [cytosol] + H2O [cytosol] + L-Threonine [periplasm] => ADP [cytosol] + H+ [cytosol] + Phosphate [cytosol] + L-Threonine [cytosol]
   Genes: k141_14_19 or k141_50_110 or k141_56_16
   MetaNetX MNXR104849

119. Trehalose transport via PEP:Pyr PTS (periplasm) (TREptspp), EC 2.7.1.69
   Phosphoenolpyruvate [cytosol] + Trehalose [periplasm] => Pyruvate [cytosol] + Alpha,alpha'-Trehalose 6-phosphate [cytosol]
   Genes: (k141_48_28 and k141_7_7) or (k141_7_7 and k141_7_8) or (k141_48_28 and k141_7_7 and k141_7_8)
   MetaNetX MNXR104931

120. L-tryptophan reversible transport via proton symport (periplasm) (TRPt2rpp)
   H+ [periplasm] + L-Tryptophan [periplasm] => H+ [cytosol] + L-Tryptophan [cytosol]
   Genes: k141_40_18 or k141_48_18 or k141_62_32
   Rhea 28879, 28880; MetaNetX MNXR104950

121. L-tyrosine reversible transport via proton symport (periplasm) (TYRt2rpp)
   H+ [periplasm] + L-Tyrosine [periplasm] => H+ [cytosol] + L-Tyrosine [cytosol]
   Genes: k141_40_18 or k141_48_18 or k141_62_32
   Rhea 28875, 28876; MetaNetX MNXR105003

122. Uric acid transporter (URATEtpp)
   H+ [periplasm] + Urate [periplasm] => H+ [cytosol] + Urate [cytosol]
   Genes: k141_28_27

123. Urea transport via facilitate diffusion (periplasm) (UREAtpp)
   Urea [periplasm] <=> Urea [cytosol]
   Genes: k141_55_8
   Rhea 32799, 32800; MetaNetX MNXR105156

124. Uridine transport in via proton symport (periplasm) (URIt2pp)
   H+ [periplasm] + Uridine [periplasm] => H+ [cytosol] + Uridine [cytosol]
   Genes: k141_50_148
   Rhea 29951, 29952; MetaNetX MNXR105166

125. Xanthine transport in via proton symport (periplasm) (XANt2pp)
   H+ [periplasm] + Xanthine [periplasm] => H+ [cytosol] + Xanthine [cytosol]
   Genes: k141_28_27 or k141_50_84
   Rhea 29663, 29664; MetaNetX MNXR105227

126. Xanthine reversible transport (periplasm) (XANtpp)
   Xanthine [periplasm] <=> Xanthine [cytosol]
   MetaNetX MNXR105226

127. 4-hydroxybenzoate transport out via antiporter (4HBZt3pp)
   4-Hydroxybenzoate [cytosol] + H+ [periplasm] => 4-Hydroxybenzoate [periplasm] + H+ [cytosol]

128. UHBZ1t LPAREN pp RPAREN (UHBZ1t_pp)
   4-Hydroxybenzoate [periplasm] + H+ [periplasm] => 4-Hydroxybenzoate [cytosol] + H+ [cytosol]
   Genes: k141_7_48
   MetaNetX MNXR105109

129. L-alanine transport via ABC system (periplasm) (ALAabcpp)
   L-Alanine [periplasm] + ATP [cytosol] + H2O [cytosol] => ADP [cytosol] + L-Alanine [cytosol] + H+ [cytosol] + Phosphate [cytosol]
   Genes: k141_14_19 or k141_56_16 or (k141_37_94 and k141_56_16)
   MetaNetX MNXR95703

130. L-alanine export via facilited diffusion (ALAtpp)
   L-Alanine [cytosol] => L-Alanine [periplasm]

131. L-alanine transport in via proton symport (periplasm) (ALAt2pp)
   L-Alanine [periplasm] + H+ [periplasm] => L-Alanine [cytosol] + H+ [cytosol]
   Genes: k141_27_5 or k141_48_18 or k141_62_32
   Rhea 29443, 29444; MetaNetX MNXR95704

132. L-arabinose transport via ABC system (periplasm) (ARBabcpp), EC 3.6.3.17
   L-Arabinose [periplasm] + ATP [cytosol] + H2O [cytosol] => ADP [cytosol] + L-Arabinose [cytosol] + H+ [cytosol] + Phosphate [cytosol]
   Genes: k141_53_100
   MetaNetX MNXR95935

133. L-arabinose transport via proton antiport (periplasm) (ARBt3ipp)
   L-Arabinose [cytosol] + H+ [periplasm] => L-Arabinose [periplasm] + H+ [cytosol]
   Genes: k141_62_24
   MetaNetX MNXR95937

134. Cadmium (Cd+2) transport out via proton antiport (periplasm) (CD2t4pp)
   Cadmium [cytosol] + H+ [periplasm] + Potassium [periplasm] => Cadmium [periplasm] + H+ [cytosol] + Potassium [cytosol]
   Genes: k141_55_19
   MetaNetX MNXR96498

135. Ammonium transport out via K+ antiport (periplasm) (NH4t4pp)
   Potassium [cytosol] + Ammonium [periplasm] => Potassium [periplasm] + Ammonium [cytosol]
   Genes: k141_40_21
   MetaNetX MNXR101952

136. Cobalt transport out via proton antiporter (periplasm) (COBALTt4pp)
   Co2+ [cytosol] + H+ [periplasm] + Potassium [periplasm] => Co2+ [periplasm] + H+ [cytosol] + Potassium [cytosol]
   Genes: k141_55_19
   MetaNetX MNXR96822

137. Iron(II) transport out via antiport (periplasm) (FE2t4pp)
   Fe2+ [cytosol] + H+ [periplasm] + Potassium [periplasm] => Fe2+ [periplasm] + H+ [cytosol] + Potassium [cytosol]
   Genes: k141_55_19
   MetaNetX MNXR99507

138. Iron (II) transport via ABC system (GTP) (periplasm) (FE2Gabcpp)
   Fe2+ [periplasm] + GTP [cytosol] + H2O [cytosol] => Fe2+ [cytosol] + GDP [cytosol] + H+ [cytosol] + Phosphate [cytosol]
   Genes: k141_10_21
   MetaNetX MNXR99502

139. H+/K+ gastric/non-gastric P-ATPase and ABC ATPase (periplasm) (HKtpp), EC 3.6.3.10, 3.6.3.12
   ATP [cytosol] + H2O [cytosol] + Potassium [periplasm] => ADP [cytosol] + H+ [periplasm] + Potassium [cytosol] + Phosphate [cytosol]
   Genes: k141_9_38 and k141_9_39 and k141_9_40
   Rhea 16777, 16778; MetaNetX MNXR100657

140. Nickel transport out via antiport (periplasm) (NI2t4pp)
   H+ [periplasm] + Potassium [periplasm] + Nickel [cytosol] => H+ [cytosol] + Potassium [cytosol] + Nickel [periplasm]
   Genes: k141_55_19
   MetaNetX MNXR101957

141. Zinc transport out via antiport (periplasm) (ZN2t4pp)
   H+ [periplasm] + Potassium [periplasm] + Zinc [cytosol] => H+ [cytosol] + Potassium [cytosol] + Zinc [periplasm]
   Genes: k141_55_19
   MetaNetX MNXR105279

142. Choline transport via ABC system (periplasm) (CHLabcpp)
   ATP [cytosol] + Choline [periplasm] + H2O [cytosol] => ADP [cytosol] + Choline [cytosol] + H+ [cytosol] + Phosphate [cytosol]
   Genes: k141_52_157 or (k141_10_24 and k141_10_25) or (k141_52_156 and k141_52_157)
   Rhea 38715, 38716; MetaNetX MNXR96691

143. Choline transport via proton antiport (periplasm) (CHLt3pp)
   Choline [cytosol] + H+ [periplasm] => Choline [periplasm] + H+ [cytosol]
   Genes: k141_40_34

144. Citrate transport out via proton antiport (periplasm) (CITt3pp)
   Citrate [cytosol] + H+ [periplasm] => Citrate [periplasm] + H+ [cytosol]
   MetaNetX MNXR96747

145. Citrate transport via sodium symport periplasm (CITt4pp)
   Citrate [periplasm] + 2 Sodium [periplasm] => Citrate [cytosol] + 2 Sodium [cytosol]
   Genes: k141_37_115
   MetaNetX MNXR96749

146. Chromate transport via ABC system (periplasm) (CRO4abcpp)
   ATP [cytosol] + Chromate [periplasm] + H2O [cytosol] => ADP [cytosol] + Chromate [cytosol] + H+ [cytosol] + Phosphate [cytosol]
   Genes: k141_10_165
   MetaNetX MNXR96912

147. Chromate transport out via proton antiport (cytoplasm to periplasm) (CRO4t3pp)
   Chromate [cytosol] + H+ [periplasm] => Chromate [periplasm] + H+ [cytosol]
   MetaNetX MNXR96913

148. L-cysteine export via ABC system (cytoplasm to periplasm) (CYSabc2pp), EC 3.6.3.21
   ATP [cytosol] + L-Cysteine [cytosol] + H2O [cytosol] => ADP [cytosol] + L-Cysteine [periplasm] + H+ [cytosol] + Phosphate [cytosol]
   Genes: k141_9_190 or (k141_10_60 and k141_30_7) or (k141_17_39 and k141_30_6) or (k141_17_39 and k141_30_7)
   Rhea 29783, 29784; MetaNetX MNXR97026

149. L-cysteine uptake via ABC system (periplasm) (CYSabcpp), EC 3.6.3.21
   ATP [cytosol] + L-Cysteine [periplasm] + H2O [cytosol] => ADP [cytosol] + L-Cysteine [cytosol] + H+ [cytosol] + Phosphate [cytosol]
   Genes: (k141_48_16 and k141_4_82 and k141_7_28) or (k141_4_82 and k141_7_27 and k141_7_28)
   Rhea 29783, 29784; MetaNetX MNXR97025

150. Formate transport via proton symport (uptake only, periplasm) (FORt2pp)
   Formate [periplasm] + H+ [periplasm] => Formate [cytosol] + H+ [cytosol]
   Genes: k141_10_151
   MetaNetX MNXR99621

151. Formate transport via diffusion (cytoplasm to periplasm) (FORtppi)
   Formate [cytosol] => Formate [periplasm]
   Genes: k141_10_151
   Rhea 29679, 29680; MetaNetX MNXR99620

152. Glycine betaine transport via ABC system (periplasm) (GLYBabcpp)
   ATP [cytosol] + Glycine betaine [periplasm] + H2O [cytosol] => ADP [cytosol] + Glycine betaine [cytosol] + H+ [cytosol] + Phosphate [cytosol]
   Genes: k141_52_157 or (k141_10_24 and k141_10_25) or (k141_52_156 and k141_52_157)
   Rhea 32783, 32784; MetaNetX MNXR100314

153. Glycine betaine transport via proton antiport (periplasm) (GLYBt3pp)
   Glycine betaine [cytosol] + H+ [periplasm] => Glycine betaine [periplasm] + H+ [cytosol]
   Genes: k141_40_34

154. Glycine betaine transport via proton symport (periplasm) (GLYBt2pp)
   Glycine betaine [periplasm] + H+ [periplasm] => Glycine betaine [cytosol] + H+ [cytosol]
   Genes: k141_10_145
   MetaNetX MNXR100315

155. Glycine transport in via proton symport (periplasm) (GLYt2pp)
   Glycine [periplasm] + H+ [periplasm] => Glycine [cytosol] + H+ [cytosol]
   Genes: k141_48_18 or k141_62_32
   Rhea 28899, 28900; MetaNetX MNXR100368

156. Glycine transport via facillitated diffusion (GLYtpp)
   Glycine [cytosol] <=> Glycine [periplasm]
   Genes: k141_55_8

157. Glutathione export via ABC system (cytoplasm to periplasm) (GTHRDabc2pp)
   ATP [cytosol] + Reduced glutathione [cytosol] + H2O [cytosol] => ADP [cytosol] + Reduced glutathione [periplasm] + H+ [cytosol] + Phosphate [cytosol]
   Genes: k141_9_189 or k141_9_190 or (k141_10_60 and k141_30_7) or (k141_17_39 and k141_30_6) or (k141_17_39 and k141_30_7)
   Rhea 29787, 29788; MetaNetX MNXR100447

158. Reduced glutathione via ABC system (periplasm) (GTHRDabcpp)
   ATP [cytosol] + Reduced glutathione [periplasm] + H2O [cytosol] => ADP [cytosol] + Reduced glutathione [cytosol] + H+ [cytosol] + Phosphate [cytosol]
   Genes: (k141_4_72 and k141_53_32) or (k141_4_72 and k141_4_73 and k141_4_74) or (k141_4_71 and k141_4_73 and k141_4_76 and k141_53_32) or (k141_4_72 and k141_4_73 and k141_4_76 and k141_53_32)
   Rhea 29787, 29788; MetaNetX MNXR100448

159. L-isoleucine transport via ABC system (periplasm) (ILEabcpp)
   ATP [cytosol] + H2O [cytosol] + L-Isoleucine [periplasm] => ADP [cytosol] + H+ [cytosol] + L-Isoleucine [cytosol] + Phosphate [cytosol]
   Genes: k141_14_19 or k141_37_94 or k141_50_110 or k141_56_16 or (k141_26_2 and k141_7_27)
   Rhea 29819, 29820; MetaNetX MNXR100821

160. L-isoleucine transport out via proton antiport (periplasm) (ILEt3pp)
   H+ [periplasm] + L-Isoleucine [cytosol] => H+ [cytosol] + L-Isoleucine [periplasm]
   Genes: k141_4_58

161. L-isoleucine reversible transport via proton symport (periplasm) (ILEt2rpp)
   H+ [periplasm] + L-Isoleucine [periplasm] => H+ [cytosol] + L-Isoleucine [cytosol]
   Genes: k141_48_19
   MetaNetX MNXR100822

162. L-leucine transport via ABC system (periplasm) (LEUabcpp)
   ATP [cytosol] + H2O [cytosol] + L-Leucine [periplasm] => ADP [cytosol] + H+ [cytosol] + L-Leucine [cytosol] + Phosphate [cytosol]
   Genes: k141_14_19 or k141_37_94 or k141_50_110 or k141_56_16 or (k141_26_2 and k141_7_27) or (k141_37_94 and k141_56_16)
   Rhea 29807, 29808; MetaNetX MNXR101054

163. L-leucine transport out via proton antiport (periplasm) (LEUt3pp)
   H+ [periplasm] + L-Leucine [cytosol] => H+ [cytosol] + L-Leucine [periplasm]
   Genes: k141_4_58

164. L-leucine reversible transport via proton symport (periplasm) (LEUt2rpp)
   H+ [periplasm] + L-Leucine [periplasm] => H+ [cytosol] + L-Leucine [cytosol]
   Genes: k141_48_19
   MetaNetX MNXR101055

165. Melibiose transport in via symport (periplasm) (MELIBt2pp)
   H+ [periplasm] + Melibiose [periplasm] => H+ [cytosol] + Melibiose [cytosol]
   Genes: k141_46_26 or k141_62_40
   MetaNetX MNXR138587

166. Melibiose transport in via antiport (periplasm) (MELIBt3ipp)
   H+ [periplasm] + Melibiose [cytosol] => H+ [cytosol] + Melibiose [periplasm]
   Genes: k141_62_24
   MetaNetX MNXR138588

167. L-methionine transport via ABC system (periplasm) (METabcpp)
   ATP [cytosol] + H2O [cytosol] + L-Methionine [periplasm] => ADP [cytosol] + H+ [cytosol] + L-Methionine [cytosol] + Phosphate [cytosol]
   Genes: (k141_10_106 and k141_50_156) or (k141_26_2 and k141_7_27) or (k141_10_106 and k141_10_108 and k141_50_156) or (k141_10_106 and k141_40_13 and k141_40_14) or (k141_10_106 and k141_40_14 and k141_50_156)
   Rhea 29779, 29780; MetaNetX MNXR101489

168. L-methionine tranport out via proton antiport (periplasm) (METt3pp)
   H+ [periplasm] + L-Methionine [cytosol] => H+ [cytosol] + L-Methionine [periplasm]
   Genes: k141_4_58

169. Uracil transport in via proton symport (periplasm) (URAt2pp)
   H+ [periplasm] + Uracil [periplasm] => H+ [cytosol] + Uracil [cytosol]
   Genes: k141_28_27 or k141_50_84
   Rhea 29239, 29240; MetaNetX MNXR105148

170. Uracil export via facillitated diffusion (periplasm) (URAtpp)
   Uracil [cytosol] => Uracil [periplasm]

171. L-valine transport via ABC system (periplasm) (VALabcpp)
   ATP [cytosol] + H2O [cytosol] + L-Valine [periplasm] => ADP [cytosol] + H+ [cytosol] + Phosphate [cytosol] + L-Valine [cytosol]
   Genes: k141_14_19 or k141_37_94 or k141_50_110 or k141_56_16 or (k141_26_2 and k141_7_27)
   Rhea 29803, 29804; MetaNetX MNXR105187

172. L-valine transport out via proton antiport (periplasm) (VALt3pp)
   H+ [periplasm] + L-Valine [cytosol] => H+ [cytosol] + L-Valine [periplasm]
   Genes: k141_4_58

173. L-valine reversible transport via proton symport (periplasm) (VALt2rpp)
   H+ [periplasm] + L-Valine [periplasm] => H+ [cytosol] + L-Valine [cytosol]
   Genes: k141_48_19
   MetaNetX MNXR105188